One subsystem of EMBL GEMs Bacillus rubiinfantis, a genome-scale metabolic model of Bacillus rubiinfantis: 99 reactions and 110 genes.
The model file names no subsystems; reactions are grouped by the subsystem or pathway that their identifiers have in BiGG, VMH, KEGG or MetaCyc, so a group may be only a fragment of its pathway.

reaction | equation | compartment | EC | gene rule | PMID
2 Phosphoglycolate transport inout via proton symport | H+ [extracellular space] + 2-Phosphoglycolate [extracellular space] <=> 2-Phosphoglycolate [cytosol] + H+ [cytosol] | several | - | - | -
3  AMP transport inout via proton symport | 3'-AMP [extracellular space] + H+ [extracellular space] <=> H+ [cytosol] + 3'-AMP [cytosol] | several | - | - | -
3  CMP transport in via proton symport | 3'-cmp [extracellular space] + H+ [extracellular space] <=> H+ [cytosol] + 3'-cmp [cytosol] | several | - | - | -
Guanosine 3  phsophate transport inout via proton symport | 3'-GMP [extracellular space] + H+ [extracellular space] <=> H+ [cytosol] + 3'-GMP [cytosol] | several | - | - | -
3  UMP transport in via proton symport | 3'-UMP [extracellular space] + H+ [extracellular space] <=> H+ [cytosol] + 3'-UMP [cytosol] | several | - | - | -
5 Methylthio D ribose transport inout via proton symport | 5-Methylthio-D-ribose [extracellular space] + H+ [extracellular space] <=> 5-Methylthio-D-ribose [cytosol] + H+ [cytosol] | several | - | - | -
L arabinitol transport via passive diffusion | L Arabinitol [extracellular space] <=> L Arabinitol [cytosol] | several | - | - | -
4 aminobenzoate extracellular to cytosol | 4-Aminobenzoate [extracellular space] <=> 4-Aminobenzoate [cytosol] | several | - | - | -
Acetoin transport via ABC system | ATP [cytosol] + H2O [cytosol] + R Acetoin [extracellular space] => ADP [cytosol] + H+ [cytosol] + Phosphate [cytosol] + R Acetoin [cytosol] | several | - | - | -
Adenosine transport in via proton symport | Adenosine [extracellular space] + H+ [extracellular space] => Adenosine [cytosol] + H+ [cytosol] | several | - | WP_042355605.1 | -
Agmatine/putrescine antiporter (periplasm) | Putrescine [cytosol] + Agmatine [periplasm] <=> Agmatine [cytosol] + Putrescine [periplasm] | several | - | WP_042353839.1 or WP_042354740.1 | -
L-alanine transport via ABC system | ATP [cytosol] + H2O [cytosol] + L-Alanine [extracellular space] => ADP [cytosol] + L-Alanine [cytosol] + H+ [cytosol] + Phosphate [cytosol] | several | - | WP_042354465.1 and WP_042354466.1 and WP_042354467.1 and WP_042354468.1 and WP_042354477.1 | -
L-arabinose transport via ABC system | ATP [cytosol] + H2O [cytosol] + L-Arabinose [extracellular space] => ADP [cytosol] + L-Arabinose [cytosol] + H+ [cytosol] + Phosphate [cytosol] | several | 3.6.3.17 | WP_042357213.1 and WP_042357215.1 and WP_042357338.1 | -
L-arabinose transport via proton symport | L-Arabinose [extracellular space] + H+ [extracellular space] <=> L-Arabinose [cytosol] + H+ [cytosol] | several | - | WP_082193164.1 | -
L asparagine reversible transport via proton symport | L-Asparagine [extracellular space] + H+ [extracellular space] <=> L-Asparagine [cytosol] + H+ [cytosol] | several | - | WP_042354064.1 | -
L aspartate reversible transport via proton symport | L-Aspartate [extracellular space] + H+ [extracellular space] <=> L-Aspartate [cytosol] + H+ [cytosol] | several | - | WP_042354064.1 | -
Beta Alanine transport in via proton symport | Beta-Alanine [extracellular space] + H+ [extracellular space] => Beta-Alanine [cytosol] + H+ [cytosol] | several | - | WP_042354740.1 | -
Calcium efflux  via ABC system | ATP [cytosol] + Calcium [cytosol] + H2O [cytosol] => ADP [cytosol] + H+ [cytosol] + Phosphate [cytosol] + Calcium [extracellular space] | several | 3.6.3, 3.6.3.8 | WP_042356302.1 | -
Calcium transport inout via proton antiporter | Calcium [cytosol] + H+ [extracellular space] <=> H+ [cytosol] + Calcium [extracellular space] | several | - | WP_042356980.1 | -
Cadmium transport out via ABC system | ATP [cytosol] + Cadmium [cytosol] + H2O [cytosol] => ADP [cytosol] + H+ [cytosol] + Phosphate [cytosol] + Cadmium [extracellular space] | several | 3.6.3.46 | WP_042356982.1 or WP_042357379.1 or WP_082193059.1 | -
Cadminum transport out via antiport | Cadmium [cytosol] + H+ [extracellular space] + Potassium [extracellular space] => H+ [cytosol] + Potassium [cytosol] + Cadmium [extracellular space] | several | - | WP_042353607.1 | -
Choline transport via ABC system | ATP [cytosol] + H2O [cytosol] + Choline [extracellular space] => ADP [cytosol] + Choline [cytosol] + H+ [cytosol] + Phosphate [cytosol] | several | - | WP_042354481.1 and WP_042355450.1 | -
Citrate transport in via Ni complex | Citrate [extracellular space] + H+ [extracellular space] + Nickel [extracellular space] => Citrate [cytosol] + H+ [cytosol] + Nickel [cytosol] | several | - | - | -
Cobalt transport via ABC system | ATP [cytosol] + H2O [cytosol] + Co2+ [extracellular space] => ADP [cytosol] + Co2+ [cytosol] + H+ [cytosol] + Phosphate [cytosol] | several | - | WP_042353683.1 and WP_042353684.1 and WP_042353685.1 | -
L-carnitine transport via ABC system | ATP [cytosol] + H2O [cytosol] + L-Carnitine [extracellular space] => ADP [cytosol] + L-Carnitine [cytosol] + H+ [cytosol] + Phosphate [cytosol] | several | - | WP_042354481.1 and WP_042355450.1 | -
Cytosine transport in via proton symport | Cytosine [extracellular space] + H+ [extracellular space] => Cytosine [cytosol] + H+ [cytosol] | several | - | WP_042354206.1 or WP_042355605.1 or WP_042357602.1 | -
Copper export via ATPase | ATP [cytosol] + Cu2+ [cytosol] + H2O [cytosol] => ADP [cytosol] + H+ [cytosol] + Phosphate [cytosol] + Cu2+ [extracellular space] | several | 3.6.3.4 | WP_042353954.1 or WP_042357379.1 or WP_042357380.1 | -
Diacetyl transport out via proton antiport | H+ [extracellular space] + Diacetyl [cytosol] => H+ [cytosol] + Diacetyl [extracellular space] | several | - | - | -
D-alanine transport via proton symport | D-Alanine [extracellular space] + H+ [extracellular space] <=> D-Alanine [cytosol] + H+ [cytosol] | several | - | WP_042354740.1 or WP_042356068.1 or WP_042357235.1 | -
Dipeptide transport via ABC system  cgly | ATP [cytosol] + H2O [cytosol] + Cys-Gly [extracellular space] => ADP [cytosol] + Cys-Gly [cytosol] + H+ [cytosol] + Phosphate [cytosol] | several | - | WP_042356477.1 and WP_042356478.1 and WP_042356479.1 and WP_042356674.1 | -
D-serine transport via proton symport | H+ [extracellular space] + D-Serine [extracellular space] <=> H+ [cytosol] + D-Serine [cytosol] | several | - | WP_042354740.1 | -
Ethanolamine transport inout via proton symport | Ethanolamine [extracellular space] + H+ [extracellular space] => Ethanolamine [cytosol] + H+ [cytosol] | several | - | WP_042355558.1 | -
Iron (II) transport via ABC system | ATP [cytosol] + H2O [cytosol] + Fe2+ [extracellular space] => ADP [cytosol] + Fe2+ [cytosol] + H+ [cytosol] + Phosphate [cytosol] | several | - | WP_042354572.1 or WP_042354929.1 or WP_042356571.1 | -
Formate transport in via proton symport | Formate [extracellular space] + H+ [extracellular space] => Formate [cytosol] + H+ [cytosol] | several | - | WP_042356070.1 | -
D-fructose transport via PEP:Pyr PTS | Phosphoenolpyruvate [cytosol] + D-Fructose [extracellular space] => D-Fructose 1-phosphate [cytosol] + Pyruvate [cytosol] | several | - | WP_042355914.1 or (WP_042355914.1 and WP_042356416.1 and WP_042356417.1) or (WP_042354088.1 and WP_042354089.1 and WP_042354301.1 and WP_042356416.1 and WP_042356417.1 and WP_042357606.1) | -
Fumarate reversible transport via symport | Fumarate [extracellular space] + H+ [extracellular space] <=> Fumarate [cytosol] + H+ [cytosol] | several | - | WP_042354053.1 or WP_042357669.1 | -
D galactose transport in via proton symport | D-Galactose [extracellular space] + H+ [extracellular space] => D-Galactose [cytosol] + H+ [cytosol] | several | - | WP_082193164.1 | -
Galactitol transport via PEP:Pyr PTS | Phosphoenolpyruvate [cytosol] + Galactitol [extracellular space] => Galactitol 1-phosphate [cytosol] + Pyruvate [cytosol] | several | - | - | -
D-galacturonate transport via proton symport, reversible | D-Galacturonate [extracellular space] + H+ [extracellular space] <=> D-Galacturonate [cytosol] + H+ [cytosol] | several | - | WP_042354109.1 or WP_052404801.1 | -
D-glucose transport via PEP:Pyr PTS | Phosphoenolpyruvate [cytosol] + D-Glucose [extracellular space] => D-Glucose 6-phosphate [cytosol] + Pyruvate [cytosol] | several | - | WP_042356416.1 and WP_042356417.1 and WP_042357575.1 | -
D-glucuronate transport via proton symport, reversible | D-Glucuronate [extracellular space] + H+ [extracellular space] <=> D-Glucuronate [cytosol] + H+ [cytosol] | several | - | WP_042354109.1 or WP_052404801.1 | -
L-glutamine transport via ABC system | ATP [cytosol] + H2O [cytosol] + L-Glutamine [extracellular space] => ADP [cytosol] + L-Glutamine [cytosol] + H+ [cytosol] + Phosphate [cytosol] | several | 3.6.3.21 | (WP_042353929.1 and WP_042353930.1 and WP_042353931.1) or (WP_042354506.1 and WP_042354507.1 and WP_042354508.1 and WP_042354509.1) or (WP_042357149.1 and WP_042357150.1 and WP_042357151.1 and WP_042357152.1) | -
L-glutamate transport via ABC system | ATP [cytosol] + H2O [cytosol] + L-Glutamate [extracellular space] => ADP [cytosol] + L-Glutamate [cytosol] + H+ [cytosol] + Phosphate [cytosol] | several | 3.6.3.21 | WP_042357035.1 and WP_042357037.1 | -
L glutamate transport via proton symport  reversible | L-Glutamate [extracellular space] + H+ [extracellular space] <=> L-Glutamate [cytosol] + H+ [cytosol] | several | - | WP_042354053.1 or WP_042357098.1 | -
Na+/glutamate symport | L-Glutamate [extracellular space] + Sodium [extracellular space] => L-Glutamate [cytosol] + Sodium [cytosol] | several | - | WP_042357098.1 or WP_042357228.1 | -
Glycine betaine transport via ABC system | ATP [cytosol] + H2O [cytosol] + Glycine betaine [extracellular space] => ADP [cytosol] + Glycine betaine [cytosol] + H+ [cytosol] + Phosphate [cytosol] | several | - | WP_042354481.1 and WP_042355450.1 | -
Glycine betaine transport via proton symport, reversible | Glycine betaine [extracellular space] + H+ [extracellular space] <=> Glycine betaine [cytosol] + H+ [cytosol] | several | - | - | -
Hexanesulfonate transport via ABC system | ATP [cytosol] + H2O [cytosol] + Hexanesulfonate [extracellular space] => ADP [cytosol] + H+ [cytosol] + Phosphate [cytosol] + Hexanesulfonate [cytosol] | several | - | - | -
Mercury transport | Hg2+ [extracellular space] <=> Hg2+ [cytosol] | several | - | WP_042353953.1 | -
L histidine reversible transport via proton symport | H+ [extracellular space] + L-Histidine [extracellular space] <=> H+ [cytosol] + L-Histidine [cytosol] | several | - | WP_042354740.1 or WP_042355500.1 | -
L-isoleucine transport via ABC system | ATP [cytosol] + H2O [cytosol] + L-Isoleucine [extracellular space] => ADP [cytosol] + H+ [cytosol] + L-Isoleucine [cytosol] + Phosphate [cytosol] | several | - | WP_042354465.1 and WP_042354466.1 and WP_042354467.1 and WP_042354468.1 and WP_042354477.1 | -
L isoleucine reversible transport via proton symport | H+ [extracellular space] + L-Isoleucine [extracellular space] <=> H+ [cytosol] + L-Isoleucine [cytosol] | several | - | WP_042355570.1 | -
Inosine transport in via proton symport | H+ [extracellular space] + Inosine [extracellular space] => H+ [cytosol] + Inosine [cytosol] | several | - | WP_042355605.1 | -
Inositol transport in via proton symport | H+ [extracellular space] + Myo-Inositol [extracellular space] <=> H+ [cytosol] + Myo-Inositol [cytosol] | several | - | - | -
Potassium transport via uniport (facilitated diffusion) | Potassium [extracellular space] => Potassium [cytosol] | several | - | WP_042353846.1 | -
L-leucine transport via ABC system | ATP [cytosol] + H2O [cytosol] + L-Leucine [extracellular space] => ADP [cytosol] + H+ [cytosol] + L-Leucine [cytosol] + Phosphate [cytosol] | several | - | WP_042354465.1 and WP_042354466.1 and WP_042354467.1 and WP_042354468.1 and WP_042354477.1 | -
L leucine reversible transport via proton symport | H+ [extracellular space] + L-Leucine [extracellular space] <=> H+ [cytosol] + L-Leucine [cytosol] | several | - | WP_042355570.1 | -
L lysine transport out via proton antiport reversible | L-Lysine [cytosol] + H+ [extracellular space] => H+ [cytosol] + L-Lysine [extracellular space] | several | - | WP_042354045.1 | -
D malate transport in via proton symport | H+ [extracellular space] + D-Malate [extracellular space] => H+ [cytosol] + D-Malate [cytosol] | several | - | - | -
Malate HNa lactate antiporter | L-Lactate [cytosol] + Sodium [cytosol] + 2 H+ [extracellular space] + L-Malate [extracellular space] => 2 H+ [cytosol] + L-Malate [cytosol] + L-Lactate [extracellular space] + Sodium [extracellular space] | several | - | WP_042355607.1 | -
L malate reversible transport via proton symport | H+ [extracellular space] + L-Malate [extracellular space] <=> H+ [cytosol] + L-Malate [cytosol] | several | - | WP_042354053.1 or WP_042354064.1 or WP_042357669.1 | -
Maltose transport via ABC system | ATP [cytosol] + H2O [cytosol] + Maltose [extracellular space] => ADP [cytosol] + H+ [cytosol] + Maltose [cytosol] + Phosphate [cytosol] | several | 3.6.3.19 | - | -
L-methionine transport via ABC system | ATP [cytosol] + H2O [cytosol] + L-Methionine [extracellular space] => ADP [cytosol] + H+ [cytosol] + L-Methionine [cytosol] + Phosphate [cytosol] | several | - | WP_042353908.1 and WP_042353909.1 and WP_042353910.1 | -
L methionine S oxide transport via ABC system | ATP [cytosol] + H2O [cytosol] + L Methionine S oxide [extracellular space] => ADP [cytosol] + H+ [cytosol] + Phosphate [cytosol] + L Methionine S oxide [cytosol] | several | - | WP_042353908.1 and WP_042353909.1 and WP_042353910.1 | -
L methionine R oxide transport via ABC system | ATP [cytosol] + H2O [cytosol] + L methionine R oxide [extracellular space] => ADP [cytosol] + H+ [cytosol] + Phosphate [cytosol] + L methionine R oxide [cytosol] | several | - | WP_042353908.1 and WP_042353909.1 and WP_042353910.1 | -
Magnesium transport via ABC system | ATP [cytosol] + H2O [cytosol] + Magnesium [extracellular space] => ADP [cytosol] + H+ [cytosol] + Magnesium [cytosol] + Phosphate [cytosol] | several | 3.6.3.2 | WP_042353834.1 | -
Magnesium transport in/out via permease (no H+) | Magnesium [extracellular space] => Magnesium [cytosol] | several | - | WP_042356033.1 or WP_042357650.1 or WP_052404803.1 | -
Manganese transport via ABC system | ATP [cytosol] + H2O [cytosol] + Mn2+ [extracellular space] => ADP [cytosol] + H+ [cytosol] + Mn2+ [cytosol] + Phosphate [cytosol] | several | 3.6.3.35 | WP_042354703.1 or (WP_042355032.1 and WP_042355033.1) | -
Manganese transport in via proton symport | H+ [extracellular space] + Mn2+ [extracellular space] => H+ [cytosol] + Mn2+ [cytosol] | several | - | WP_042356111.1 | -
Molybdate transport via ABC system | ATP [cytosol] + H2O [cytosol] + Molybdate [extracellular space] => ADP [cytosol] + H+ [cytosol] + Molybdate [cytosol] + Phosphate [cytosol] | several | 3.6.3.29 | WP_042353923.1 and WP_042354564.1 and WP_042354565.1 | -
O-antigen unit (O5) translocase | H+ [periplasm] + Undecaprenyl diphosphate galactose-rhamnose-mannose-abequose-acetyl [cytosol] => H+ [cytosol] + Undecaprenyl diphosphate galactose-rhamnose-mannose-abequose-acetyl [periplasm] | several | - | - | -
O-antigen unit (O5) translocase | Undecaprenyl diphosphate galactose-rhamnose-mannose-abequose-acetyl [periplasm] => Undecaprenyl diphosphate galactose-rhamnose-mannose-abequose-acetyl [extracellular space] | several | - | - | -
Ornithine transport in via proton symport | H+ [extracellular space] + L Ornithine [extracellular space] => H+ [cytosol] + L Ornithine [cytosol] | several | - | WP_042353932.1 | -
Pdima translocase | Phthiocerol dimycocerosate A (Mtb) [cytosol] => Phthiocerol dimycocerosate A (Mtb) [extracellular space] | several | - | - | -
L phenylalanine reversible transport via proton symport | H+ [extracellular space] + L-Phenylalanine [extracellular space] <=> H+ [cytosol] + L-Phenylalanine [cytosol] | several | - | WP_042354740.1 | -
Phosphate transport via ABC system | ATP [cytosol] + H2O [cytosol] + Phosphate [extracellular space] => ADP [cytosol] + H+ [cytosol] + 2 Phosphate [cytosol] | several | 3.6.3.27 | WP_042354517.1 and WP_042355045.1 and WP_042355046.1 and WP_042355047.1 and WP_082193141.1 | -
Phosphate transport in/out via three Na+ symporter | 3 Sodium [extracellular space] + Phosphate [extracellular space] => 3 Sodium [cytosol] + Phosphate [cytosol] | several | - | WP_042357447.1 | -
L-proline transport via ABC system | ATP [cytosol] + H2O [cytosol] + L-Proline [extracellular space] => ADP [cytosol] + H+ [cytosol] + Phosphate [cytosol] + L-Proline [cytosol] | several | - | WP_042354481.1 and WP_042355450.1 | -
O Phospho L serine transport in via proton symport | H+ [extracellular space] + O-Phospho-L-serine [extracellular space] <=> H+ [cytosol] + O-Phospho-L-serine [cytosol] | several | - | - | -
Raffinose transport in via proton symport | H+ [extracellular space] + Raffinose [extracellular space] => H+ [cytosol] + Raffinose [cytosol] | several | - | - | -
Riboflavin transport in via proton symport | H+ [extracellular space] + Riboflavin [extracellular space] => H+ [cytosol] + Riboflavin [cytosol] | several | - | WP_042355736.1 | -
L serine reversible transport via proton symport | H+ [extracellular space] + L-Serine [extracellular space] <=> H+ [cytosol] + L-Serine [cytosol] | several | - | WP_042354740.1 | -
Sulfate transport in via proton symport | H+ [extracellular space] + Sulfate [extracellular space] => H+ [cytosol] + Sulfate [cytosol] | several | - | WP_042356117.1 | -
Spermidine transport via ABC system | ATP [cytosol] + H2O [cytosol] + Spermidine [extracellular space] => ADP [cytosol] + H+ [cytosol] + Phosphate [cytosol] + Spermidine [cytosol] | several | 3.6.3.31 | WP_042357067.1 and WP_042357069.1 and WP_042357071.1 and WP_042357072.1 | -
Sulfur diffusion | Sulfur [extracellular space] <=> Sulfur [cytosol] | several | - | none (spontaneous) | -
Succinate efflux via proton symport | H+ [cytosol] + Succinate [cytosol] => H+ [extracellular space] + Succinate [extracellular space] | several | - | WP_042354653.1 | -
Tartrate/succinate antiporter | Succinate [cytosol] + L-tartrate [extracellular space] <=> L-tartrate [cytosol] + Succinate [extracellular space] | several | - | - | -
Taurine transport via ABC system | ATP [cytosol] + H2O [cytosol] + Taurine [extracellular space] => ADP [cytosol] + H+ [cytosol] + Phosphate [cytosol] + Taurine [cytosol] | several | 3.6.3.36 | WP_042355576.1 and WP_042355775.1 and WP_042355776.1 | -
L tryptophan reversible transport via proton symport | H+ [extracellular space] + L-Tryptophan [extracellular space] <=> H+ [cytosol] + L-Tryptophan [cytosol] | several | - | WP_042354740.1 or WP_042356543.1 | -
L tyrosine reversible transport via proton symport | H+ [extracellular space] + L-Tyrosine [extracellular space] <=> H+ [cytosol] + L-Tyrosine [cytosol] | several | - | WP_042354740.1 | -
Uracil transport in via proton symport | H+ [extracellular space] + Uracil [extracellular space] => H+ [cytosol] + Uracil [cytosol] | several | - | WP_042356311.1 or WP_042356620.1 | -
Urate permease | H+ [extracellular space] + Urate [extracellular space] <=> H+ [cytosol] + Urate [cytosol] | several | - | WP_042355511.1 or WP_042355825.1 | -
L-valine transport via ABC system | ATP [cytosol] + H2O [cytosol] + L-Valine [extracellular space] => ADP [cytosol] + H+ [cytosol] + Phosphate [cytosol] + L-Valine [cytosol] | several | - | WP_042354465.1 and WP_042354466.1 and WP_042354467.1 and WP_042354468.1 and WP_042354477.1 | -
L valine reversible transport via proton symport | H+ [extracellular space] + L-Valine [extracellular space] <=> H+ [cytosol] + L-Valine [cytosol] | several | - | WP_042355570.1 | -
Xanthine transport in via proton symport | H+ [extracellular space] + Xanthine [extracellular space] => H+ [cytosol] + Xanthine [cytosol] | several | - | WP_042355511.1 or WP_042355825.1 | -
Nitrite transport in via proton symport, reversible | H+ [extracellular space] + Nitrite [extracellular space] <=> H+ [cytosol] + Nitrite [cytosol] | several | - | WP_042356802.1 | -
Nitrite transport out via proton antiport | Nitrite [cytosol] + H+ [extracellular space] => H+ [cytosol] + Nitrite [extracellular space] | several | - | WP_042355437.1 or WP_042356802.1 | -
Zinc transport out via antiport | Zinc [cytosol] + H+ [extracellular space] + Potassium [extracellular space] => H+ [cytosol] + Potassium [cytosol] + Zinc [extracellular space] | several | - | WP_042353607.1 | -
Zinc transport via ABC system | ATP [cytosol] + H2O [cytosol] + Zinc [extracellular space] => ADP [cytosol] + H+ [cytosol] + Phosphate [cytosol] + Zinc [cytosol] | several | 3.6.3.5 | WP_042354703.1 or (WP_042355032.1 and WP_042355033.1) | -

Genes: WP_042355605.1, WP_042353839.1, WP_042354740.1, WP_042354465.1, WP_042354466.1, WP_042354467.1, WP_042354468.1, WP_042354477.1, WP_042357213.1, WP_042357215.1, WP_042357338.1, WP_082193164.1, WP_042354064.1, WP_042356302.1, WP_042356980.1, WP_042356982.1, WP_042357379.1, WP_082193059.1, WP_042353607.1, WP_042354481.1, WP_042355450.1, WP_042353683.1, WP_042353684.1, WP_042353685.1, WP_042354206.1, WP_042357602.1, WP_042353954.1, WP_042357380.1, WP_042356068.1, WP_042357235.1, WP_042356477.1, WP_042356478.1, WP_042356479.1, WP_042356674.1, WP_042355558.1, WP_042354572.1, WP_042354929.1, WP_042356571.1, WP_042356070.1, WP_042355914.1, WP_042356416.1, WP_042356417.1, WP_042354088.1, WP_042354089.1, WP_042354301.1, WP_042357606.1, WP_042354053.1, WP_042357669.1, WP_042354109.1, WP_052404801.1, WP_042357575.1, WP_042353929.1, WP_042353930.1, WP_042353931.1, WP_042354506.1, WP_042354507.1, WP_042354508.1, WP_042354509.1, WP_042357149.1, WP_042357150.1, WP_042357151.1, WP_042357152.1, WP_042357035.1, WP_042357037.1, WP_042357098.1, WP_042357228.1, WP_042353953.1, WP_042355500.1, WP_042355570.1, WP_042353846.1, WP_042354045.1, WP_042355607.1, WP_042353908.1, WP_042353909.1, WP_042353910.1, WP_042353834.1, WP_042356033.1, WP_042357650.1, WP_052404803.1, WP_042354703.1, WP_042355032.1, WP_042355033.1, WP_042356111.1, WP_042353923.1, WP_042354564.1, WP_042354565.1, WP_042356802.1, WP_042355437.1, WP_042353932.1, WP_042354517.1, WP_042355045.1, WP_042355046.1, WP_042355047.1, WP_082193141.1, WP_042357447.1, WP_042355736.1, WP_042356117.1, WP_042357067.1, WP_042357069.1, WP_042357071.1, WP_042357072.1, WP_042354653.1, WP_042355576.1, WP_042355775.1, WP_042355776.1, WP_042356543.1, WP_042356311.1, WP_042356620.1, WP_042355511.1, WP_042355825.1

Subsystem: Transport